iPS189 (karthik1290/Metrec): Reactions with no subsystem
Organism: Mycoplasmoides genitalium G37
21 reactions and 80 genes.

- H + 2 Nicotinamide adenine dinucleotide phosphate reduced + Folate <-> 2 Nicotinamide adenine dinucleotide phosphate + 5 6 7 8 Tetrahydrofolate in the cytoplasm or cytosol. dihydrofolate reductase, encoded by MG228.
- 5 6 7 8 Tetrahydrofolate + L_Serine <-> H2O + Glycine + 5 10 Methylenetetrahydrofolate in the cytoplasm or cytosol. glycine hydroxymethyltransferase, encoded by MG394.
- H2O + Cys_Gly <-> Glycine + L_Cysteine in the cytoplasm or cytosol. membrane alanyl aminopeptidase, no gene assigned.
- 9.857 ATP + 0.000576 Coenzyme_A + 0.0162 Nicotinamide adenine dinucleotide + 0.2669 L Alanyl tRNA Ala + 5.714 H2O + 0.0009 Nicotinamide adenine dinucleotide phosphate + 0.193 L Arginyl tRNA Arg + 0.148 L Asparaginyl tRNA Asn + 0.148 L Aspartyl tRNA Asp + 0.011843 Ammonium + 0.0032 Calcium + 0.004737 Chloride + 0.003158 Co2+ + 0.003158 Cu2 + 0.0567 L Cysteinyl tRNA Cys + 0.0622 GTP + 0.023 dATP + 0.0174 dGTP + 0.000223 5 6 7 8 Tetrahydrofolate + 0.007106 Fe2 + 0.0034 Fe3 + 0.0004 10_Formyltetrahydrofolate + 0.1133 L Methionyl tRNA Met + 0.0057 N Formylmethionyl tRNA + 0.000223 Flavin adenine dinucleotide oxidized + 0.0003 Menaquinol_7 + 0.0415 UTP + 0.000223 5 10 Methylenetetrahydrofolate + 0.000223 S Adenosyl L methionine + 0.2604 L Glutamyl tRNA Glu + 0.2603 L Glutaminyl tRNA Gln + 0.4083 Glycyl tRNA Gly + 0.0817 L Histidyl tRNA His + 0.2699 L Isoleucyl tRNA Ile + 0.7063 Potassium + 0.3464 L Leucyl tRNA Leu + 0.3231 L Lysine tRNA Lys + 0.1017 Magnesium + 0.003158 Mn2 + 0.003158 Molybdate + 0.0384 CTP + 0.0229 dTTP + 0.0174 dCTP + 0.003158 Nickel + 0.1759 L Phenylalanyl tRNA Phe + 0.1606 L Prolyl tRNA Pro + 0.035 Putrescine + 0.000223 Pyridoxal 5 phosphate + 0.000223 Riboflavin + 0.2162 L Seryl tRNA Ser + 0.003948 Sulfate + 0.007 Spermidine + 0.0005 minor teichoic acid acetylgalactosamine glucose phosphate n=30 + 0.0002 teichuronic acid GlcA GalNac 45 repeating unit + 0.1863 L Threonyl tRNA Thr + 0.000223 Thiamine_diphosphate + 0.0543 L Tryptophanyl tRNA Trp + 0.1108 L Tyrosyl tRNA Tyr + 0.0002 triglucosyl 1 2 diacylglycerol + 0.3067 L Valyl tRNA Val + 0.003158 Zinc -> 9.8065 ADP + 9.8065 H + 0.2724 Diphosphate + 0.2669 tRNA Ala + 0.193 tRNA Arg + 0.148 tRNA Asn + 0.148 tRNA Asp + 9.7921 Phosphate + 0.0567 tRNA Cys + 0.5207 tRNA Glu + 0.4083 tRNA Gly + 0.0817 tRNA His + 0.2699 tRNA Ile + 0.3464 tRNA Leu + 0.3231 tRNA Lys + 0.119 tRNA Met + 0.1759 tRNA Phe + 0.1606 tRNA Pro + 0.2162 tRNA Ser + 0.1863 tRNA Thr + 0.0543 tRNA Trp + 0.1108 tRNA Tyr + 0.3067 tRNA Val in the cytoplasm or cytosol. Biomass, encoded by MG026 and MG070 and MG081 and MG082 and MG083 and MG087 and MG088 and MG089 and MG090 and MG092 and MG093 and MG106 and MG142 and MG150 and MG151 and MG152 and MG153 and MG154 and MG155 and MG156 and MG157 and MG158 and MG159 and MG160 and MG161 and MG162 and MG163 and MG164 and MG165 and MG166 and MG167 and MG168 and MG169 and MG172 and MG173 and MG174 and MG175 and MG176 and MG178 and MG196 and MG197 and MG198 and MG232 and MG234 and MG257 and MG258 and MG311 and MG325 and MG361 and MG362 and MG363 and MG417 and MG418 and MG424 and MG426 and MG433 and MG435 and MG444 and MG446 and MG451 and MG466 and MG473 and MG481 and MG522.
- ATP + D Fructose 1 phosphate -> ADP + H + D Fructose 1 6 bisphosphate in the cytoplasm or cytosol. fructose 1 phosphate kinase, encoded by MG063.
- ATP + H + FMN <-> Diphosphate + Flavin adenine dinucleotide oxidized in the cytoplasm or cytosol. FMN adenylyltransferase, encoded by MG145.
- Acyl_CoA + Glycerol 3 phosphate -> 1 Acyl sn glycerol 3 phosphate + Coenzyme_A in the cytoplasm or cytosol. glycerol 3 phosphate O acyltransferase, no gene assigned.
- Coenzyme_A + 2_Oxoglutarate + Nicotinamide adenine dinucleotide -> CO2 + Nicotinamide adenine dinucleotide reduced + Succinyl_CoA in the cytoplasm or cytosol. 2 oxoglutarate dehydrogenase, encoded by MG271.
- Phosphate + Propanoyl_CoA <-> Coenzyme_A + Propanoyl_phosphate in the cytoplasm or cytosol. Phosphate acetyltransferase, encoded by MG299.
- ADP + Propanoyl_phosphate <-> ATP + Propionate n C3 0 in the cytoplasm or cytosol. Propionate kinase, encoded by MG357.
- L_Glutamine + S Adenosyl L methionine -> N5 Methyl L glutamine + S Adenosyl L homocysteine in the cytoplasm or cytosol. glutamine N5 methyltransferase, encoded by MG259.
- ATP + L_Glutamine + L Glutamyl tRNA Glu <-> ADP + L_Glutamate + Phosphate + L Glutaminyl tRNA Gln in the cytoplasm or cytosol. glutamyl tRNA Gln amidotransferase, encoded by MG098 and MG099 and MG100.
- 5 Phospho alpha D ribose 1 diphosphate + Guanine <-> Diphosphate + GMP in the cytoplasm or cytosol. guanine phosphoribosyltransferase, encoded by MG458.
- ATP + H + NMN <-> Diphosphate + Nicotinamide adenine dinucleotide in the cytoplasm or cytosol. nicotinamide nucleotide adenylyltransferase, encoded by MG240.
- H + 1 2 Diacyl sn glycerol 3 phosphate + CTP -> Diphosphate + CDPdiacylglycerol in the cytoplasm or cytosol. phosphatidate cytidylyltransferase, no gene assigned.
- CDPdiacylglycerol + Glycerol 3 phosphate -> H + CMP + Phosphatidylglycerophosphate in the cytoplasm or cytosol. CDPdiacylglycerol sn glycerol 3 phosphate 3 phosphatidyltransferase, encoded by MG114.
- Phosphate + Uridine <-> Uracil + alpha D Ribose 1 phosphate in the cytoplasm or cytosol. pyrimidine nucleoside phosphorylase uracil, encoded by MG051.
- Reduced_thioredoxin + Hydrogen_peroxide -> 2 H2O + Oxidized_thioredoxin in the cytoplasm or cytosol. thiol peroxidase, encoded by MG124.
- UDPglucose + 1 2 Diacylglycerol -> H + UDP + monoglucosyl 1 2 diacylglycerol in the cytoplasm or cytosol. UDP glucosyltransferase monoglucosyl, no gene assigned.
- UDPglucose + monoglucosyl 1 2 diacylglycerol -> H + UDP + diglucosyl 1 2 diacylglycerol in the cytoplasm or cytosol. UDP glucosyltransferase diglucosyl, no gene assigned.
- UDPglucose + diglucosyl 1 2 diacylglycerol -> H + UDP + triglucosyl 1 2 diacylglycerol in the cytoplasm or cytosol. UDP glucosyltransferase triglucosyl, no gene assigned.

Genes: MG271, MG114, MG228, MG063, MG145, MG394, MG259, MG098, MG099, MG100, MG458, MG240, MG357, MG299, MG051, MG124, MG026, MG070, MG081, MG082, MG083, MG087, MG088, MG089, MG090, MG092, MG093, MG106, MG142, MG150, MG151, MG152, MG153, MG154, MG155, MG156, MG157, MG158, MG159, MG160, MG161, MG162, MG163, MG164, MG165, MG166, MG167, MG168, MG169, MG172, MG173, MG174, MG175, MG176, MG178, MG196, MG197, MG198, MG232, MG234, MG257, MG258, MG311, MG325, MG361, MG362, MG363, MG417, MG418, MG424, MG426, MG433, MG435, MG444, MG446, MG451, MG466, MG473, MG481, MG522